One subsystem of Lactobacillus helveticus CIRM-BIA 951 (Tjmoutinho/Lactobacillus), a genome-scale metabolic model of Lactobacillus helveticus: 3 reactions and 1 gene.
The model file names no subsystems; reactions are grouped by the subsystem or pathway that their identifiers have in BiGG, VMH, KEGG or MetaCyc, so a group may be only a fragment of its pathway.

1. rxn07875, EC 1.2.1.-, 1.2.1.86
   H2O + NAD + Geranial ⇌ NADH + 2 H+ + Geranic acid  (cytosol)
   Genes: 1226334_._3_._peg_._32

2. rxn07876, EC 1.2.1.-
   H2O + NAD + (R)-(+)-Citronellal ⇌ NADH + 2 H+ + Citronellate  (cytosol)
   Genes: 1226334_._3_._peg_._32

3. rxn07885, EC 1.2.1.-
   H2O + NAD + (S)-(-)-Citronellal ⇌ NADH + 2 H+ + Citronellate  (cytosol)
   Genes: 1226334_._3_._peg_._32

Subsystem: Geraniol degradation